A KEGG organism pathway
Organism: Sphingomonas sp. So64.6b (Prokaryotes > Bacteria > Alphaproteobacteria > Sphingomonas)
The steps and any description are KEGG's general ones. This genome's genes are matched to them by orthology.
Only part of this genome's gene assignments is listed here.

Reactions
* sn-Glycerol 3-phosphate <=> Glycerone phosphate. sn-Glycerol 3-phosphate + FAD <=> Glycerone phosphate + FADH2 (R00848, EC 1.1.5.3). Catalysed by glycerol-3-phosphate dehydrogenase: glpD (G4G27_12610).
* CDP-diacylglycerol => Phosphatidylglycerophosphate. CDP-diacylglycerol + sn-Glycerol 3-phosphate <=> CMP + Phosphatidylglycerophosphate (R01801, EC 2.7.8.5). Catalysed by CDP-diacylglycerol---glycerol-3-phosphate 3-phosphatidyltransferase: pgsA (G4G27_02360).

Name of this pathway: Glycerophospholipid metabolism - Sphingomonas sp. So64.6b
KEGG pathway spso00564
Class: Metabolism > Lipid metabolism
